A KEGG organism pathway
Organism: Lactiplantibacillus pentosus (Prokaryotes > Bacteria > Bacilli > Lactiplantibacillus)
The steps and any description are KEGG's general ones. This genome's genes are matched to them by orthology.

## Reaction sequence 1
Step 1: L-Aspartate => 4-Phospho-L-aspartate. ATP + L-Aspartate <=> ADP + 4-Phospho-L-aspartate (R00480, EC 2.7.2.4). Catalysed by aspartate kinase: BB562_05975, BB562_12315.
Step 2: 4-Phospho-L-aspartate => L-Aspartate 4-semialdehyde. L-Aspartate 4-semialdehyde + Orthophosphate + NADP+ <=> 4-Phospho-L-aspartate + NADPH + H+ (R02291, EC 1.2.1.11). Catalysed by aspartate-semialdehyde dehydrogenase: BB562_04815.
Step 3: L-Aspartate 4-semialdehyde => (2S,4S)-4-Hydroxy-2,3,4,5-tetrahydrodipicolinate. L-Aspartate 4-semialdehyde + Pyruvate <=> (2S,4S)-4-Hydroxy-2,3,4,5-tetrahydrodipicolinate + H2O (R10147, EC 4.3.3.7). Catalysed by 4-hydroxy-tetrahydrodipicolinate synthase: BB562_04300, BB562_06910.
Step 4: (2S,4S)-4-Hydroxy-2,3,4,5-tetrahydrodipicolinate => 2,3,4,5-Tetrahydrodipicolinate. 2,3,4,5-Tetrahydrodipicolinate + NAD+ + H2O <=> (2S,4S)-4-Hydroxy-2,3,4,5-tetrahydrodipicolinate + NADH + H+ (R04198, EC 1.17.1.8). Catalysed by 4-hydroxy-tetrahydrodipicolinate reductase: BB562_08175. Alternatively: 2,3,4,5-Tetrahydrodipicolinate + NADP+ + H2O <=> (2S,4S)-4-Hydroxy-2,3,4,5-tetrahydrodipicolinate + NADPH + H+ (R04199, EC 1.17.1.8). Catalysed by 4-hydroxy-tetrahydrodipicolinate reductase: BB562_08175.
Step 5: 2,3,4,5-Tetrahydrodipicolinate => N-Acetyl-L-2-amino-6-oxopimelate. 2,3,4,5-Tetrahydrodipicolinate + Acetyl-CoA + H2O <=> N-Acetyl-L-2-amino-6-oxopimelate + CoA (R04364, EC 2.3.1.89). Catalysed by tetrahydrodipicolinate N-acetyltransferase: BB562_06150.
Step 6: N-Acetyl-L-2-amino-6-oxopimelate => N6-Acetyl-LL-2,6-diaminoheptanedioate. N6-Acetyl-LL-2,6-diaminoheptanedioate + 2-Oxoglutarate <=> N-Acetyl-L-2-amino-6-oxopimelate + L-Glutamate (R04467, EC 2.6.1.-). Catalysed by aminotransferase: BB562_04305, BB562_11075, BB562_12720.
Step 7: N6-Acetyl-LL-2,6-diaminoheptanedioate => LL-2,6-Diaminoheptanedioate. N6-Acetyl-LL-2,6-diaminoheptanedioate + H2O <=> Acetate + LL-2,6-Diaminoheptanedioate (R02733, EC 3.5.1.47). Catalysed by N-acetyldiaminopimelate deacetylase: BB562_06155.
Step 8: LL-2,6-Diaminoheptanedioate <=> meso-2,6-Diaminoheptanedioate (R02735, EC 5.1.1.7). Catalysed by diaminopimelate epimerase: BB562_06665.
Step 9: meso-2,6-Diaminoheptanedioate => L-Lysine. meso-2,6-Diaminoheptanedioate <=> L-Lysine + CO2 (R00451, EC 4.1.1.20). Catalysed by diaminopimelate decarboxylase: BB562_08920.

## Reaction sequence 2
Step 1: 5-Phospho-alpha-D-ribose 1-diphosphate => 1-(5-Phospho-D-ribosyl)-ATP. 1-(5-Phospho-D-ribosyl)-ATP + Diphosphate <=> ATP + 5-Phospho-alpha-D-ribose 1-diphosphate (R01071, EC 2.4.2.17). Catalysed by ATP phosphoribosyltransferase: BB562_04895; ATP phosphoribosyltransferase regulatory subunit: BB562_04890.
Step 2: 1-(5-Phospho-D-ribosyl)-ATP => Phosphoribosyl-AMP. 1-(5-Phospho-D-ribosyl)-ATP + H2O <=> Phosphoribosyl-AMP + Diphosphate (R04035, EC 3.6.1.31). Catalysed by phosphoribosyl-ATP pyrophosphohydrolase: BB562_04930.
Step 3: Phosphoribosyl-AMP => 5-(5-Phospho-D-ribosylaminoformimino)-1-(5-phosphoribosyl)-imidazole-4-carboxamide. Phosphoribosyl-AMP + H2O <=> 5-(5-Phospho-D-ribosylaminoformimino)-1-(5-phosphoribosyl)-imidazole-4-carboxamide (R04037, EC 3.5.4.19). Catalysed by phosphoribosyl-AMP cyclohydrolase: BB562_04925.
Step 4: 5-(5-Phospho-D-ribosylaminoformimino)-1-(5-phosphoribosyl)-imidazole-4-carboxamide <=> N-(5'-Phospho-D-1'-ribulosylformimino)-5-amino-1-(5''-phospho-D-ribosyl)-4-imidazolecarboxamide (R04640, EC 5.3.1.16). Catalysed by phosphoribosylformimino-5-aminoimidazole carboxamide ribotide isomerase: BB562_04915.
Step 5: N-(5'-Phospho-D-1'-ribulosylformimino)-5-amino-1-(5''-phospho-D-ribosyl)-4-imidazolecarboxamide => D-erythro-1-(Imidazol-4-yl)glycerol 3-phosphate. N-(5'-Phospho-D-1'-ribulosylformimino)-5-amino-1-(5''-phospho-D-ribosyl)-4-imidazolecarboxamide + L-Glutamine <=> D-erythro-1-(Imidazol-4-yl)glycerol 3-phosphate + 1-(5'-Phosphoribosyl)-5-amino-4-imidazolecarboxamide + L-Glutamate (R04558, EC 4.3.2.10). Catalysed by imidazole glycerol-phosphate synthase subunit HisF: BB562_04920; imidazole glycerol-phosphate synthase subunit HisH: BB562_04910.
Step 6: D-erythro-1-(Imidazol-4-yl)glycerol 3-phosphate => 3-(Imidazol-4-yl)-2-oxopropyl phosphate. D-erythro-1-(Imidazol-4-yl)glycerol 3-phosphate <=> 3-(Imidazol-4-yl)-2-oxopropyl phosphate + H2O (R03457, EC 4.2.1.19). Catalysed by imidazoleglycerol-phosphate dehydratase: hisB (BB562_04905).
Step 7: 3-(Imidazol-4-yl)-2-oxopropyl phosphate => L-Histidinol phosphate. L-Histidinol phosphate + 2-Oxoglutarate <=> 3-(Imidazol-4-yl)-2-oxopropyl phosphate + L-Glutamate (R03243, EC 2.6.1.9). Catalysed by histidinol-phosphate aminotransferase: BB562_04935.
Step 8: L-Histidinol phosphate => L-Histidinol. L-Histidinol phosphate + H2O <=> L-Histidinol + Orthophosphate (R03013, EC 3.1.3.15). Catalysed by histidinol-phosphatase (PHP family): BB562_04885.
Step 9: L-Histidinol => L-Histidinal. L-Histidinol + NAD+ <=> L-Histidinal + NADH + H+ (R03012, EC 1.1.1.23). Catalysed by histidinol dehydrogenase: BB562_04900.
Step 10: L-Histidinal => L-Histidine. L-Histidinal + H2O + NAD+ <=> L-Histidine + NADH + H+ (R01163, EC 1.1.1.23). Catalysed by histidinol dehydrogenase: BB562_04900.

## Reaction sequence 3
Step 1: Glycerone phosphate <=> D-Glyceraldehyde 3-phosphate. D-Glyceraldehyde 3-phosphate <=> Glycerone phosphate (R01015, EC 5.3.1.1). Catalysed by triosephosphate isomerase (TIM): BB562_13090.
Step 2: D-Glyceraldehyde 3-phosphate <=> 3-Phospho-D-glyceroyl phosphate. D-Glyceraldehyde 3-phosphate + Orthophosphate + NAD+ <=> 3-Phospho-D-glyceroyl phosphate + NADH + H+ (R01061, EC 1.2.1.12). Catalysed by glyceraldehyde 3-phosphate dehydrogenase (phosphorylating): BB562_13100.
Step 3: 3-Phospho-D-glyceroyl phosphate <=> 3-Phospho-D-glycerate. ATP + 3-Phospho-D-glycerate <=> ADP + 3-Phospho-D-glyceroyl phosphate (R01512, EC 2.7.2.3). Catalysed by phosphoglycerate kinase: BB562_13095.
Step 4: 3-Phospho-D-glycerate <=> 2-Phospho-D-glycerate. 2-Phospho-D-glycerate <=> 3-Phospho-D-glycerate (R01518, EC 5.4.2.11). Catalysed by 2,3-bisphosphoglycerate-dependent phosphoglycerate mutase: gpmA (BB562_02095), BB562_13755.
Step 5: 2-Phospho-D-glycerate <=> Phosphoenolpyruvate. 2-Phospho-D-glycerate <=> Phosphoenolpyruvate + H2O (R00658, EC 4.2.1.11). Catalysed by enolase 1/2/3: BB562_13085.
Step 6: Phosphoenolpyruvate => Pyruvate. ATP + Pyruvate <=> ADP + Phosphoenolpyruvate (R00200, EC 2.7.1.40). Catalysed by pyruvate kinase: BB562_08085.

## Reaction sequence 4
Step 1: L-Aspartate => 4-Phospho-L-aspartate. Reaction R00480 (BB562_05975, BB562_12315), as in step 1 of reaction sequence 1.
Step 2: 4-Phospho-L-aspartate => L-Aspartate 4-semialdehyde. Reaction R02291 (BB562_04815), as in step 2 of reaction sequence 1.
Step 3: L-Aspartate 4-semialdehyde => L-Homoserine. L-Homoserine + NAD+ <=> L-Aspartate 4-semialdehyde + NADH + H+ (R01773, EC 1.1.1.3). Catalysed by homoserine dehydrogenase: BB562_05055, BB562_14145. Alternatively: L-Homoserine + NADP+ <=> L-Aspartate 4-semialdehyde + NADPH + H+ (R01775, EC 1.1.1.3). Catalysed by homoserine dehydrogenase: BB562_05055, BB562_14145.
Step 4: L-Homoserine => O-Phospho-L-homoserine. ATP + L-Homoserine <=> ADP + O-Phospho-L-homoserine (R01771, EC 2.7.1.39). Catalysed by homoserine kinase: BB562_14140.
Step 5: O-Phospho-L-homoserine => L-Threonine. O-Phospho-L-homoserine + H2O <=> L-Threonine + Orthophosphate (R01466, EC 4.2.3.1). Catalysed by threonine synthase: BB562_04005.

## Reaction sequence 5
Step 1: L-Glutamate => N-Acetyl-L-glutamate. Acetyl-CoA + L-Glutamate <=> CoA + N-Acetyl-L-glutamate (R00259, EC 2.3.1.1). Catalysed by glutamate N-acetyltransferase / amino-acid N-acetyltransferase: BB562_14385.
Step 2: N-Acetyl-L-glutamate => N-Acetyl-L-glutamate 5-phosphate. ATP + N-Acetyl-L-glutamate <=> ADP + N-Acetyl-L-glutamate 5-phosphate (R02649, EC 2.7.2.8). Catalysed by acetylglutamate kinase: BB562_14380.
Step 3: N-Acetyl-L-glutamate 5-phosphate => N-Acetyl-L-glutamate 5-semialdehyde. N-Acetyl-L-glutamate 5-semialdehyde + Orthophosphate + NADP+ <=> N-Acetyl-L-glutamate 5-phosphate + NADPH + H+ (R03443, EC 1.2.1.38). Catalysed by N-acetyl-gamma-glutamyl-phosphate reductase: BB562_14390.
Step 4: N-Acetyl-L-glutamate 5-semialdehyde => N-Acetylornithine. N-Acetylornithine + 2-Oxoglutarate <=> N-Acetyl-L-glutamate 5-semialdehyde + L-Glutamate (R02283, EC 2.6.1.11). Catalysed by acetylornithine/N-succinyldiaminopimelate aminotransferase: argD (BB562_14375).
Step 5: N-Acetylornithine => L-Ornithine. N-Acetylornithine + L-Glutamate <=> L-Ornithine + N-Acetyl-L-glutamate (R02282, EC 2.3.1.35). Catalysed by glutamate N-acetyltransferase / amino-acid N-acetyltransferase: BB562_14385.

## Reaction sequence 6
Step 1: L-Glutamate => L-Glutamyl 5-phosphate. ATP + L-Glutamate <=> ADP + L-Glutamyl 5-phosphate (R00239, EC 2.7.2.11). Catalysed by glutamate 5-kinase: BB562_00070.
Step 2: L-Glutamyl 5-phosphate => L-Glutamate 5-semialdehyde. L-Glutamate 5-semialdehyde + Orthophosphate + NADP+ <=> L-Glutamyl 5-phosphate + NADPH + H+ (R03313, EC 1.2.1.41). Catalysed by glutamate-5-semialdehyde dehydrogenase: BB562_00075.
Step 3: L-Glutamate 5-semialdehyde => (S)-1-Pyrroline-5-carboxylate. L-Glutamate 5-semialdehyde <=> (S)-1-Pyrroline-5-carboxylate + H2O (R03314). Non-enzymatic.
Step 4: (S)-1-Pyrroline-5-carboxylate => L-Proline. L-Proline + NADP+ <=> (S)-1-Pyrroline-5-carboxylate + NADPH + H+ (R01251, EC 1.5.1.2). Catalysed by pyrroline-5-carboxylate reductase: BB562_14195.

## Reaction sequence 7
Step 1: Carbamoyl phosphate + L-Ornithine => L-Citrulline. Carbamoyl phosphate + L-Ornithine <=> Orthophosphate + L-Citrulline (R01398, EC 2.1.3.3). Catalysed by ornithine carbamoyltransferase: BB562_14370.
Step 2: L-Citrulline + L-Aspartate => N-(L-Arginino)succinate. ATP + L-Citrulline + L-Aspartate <=> AMP + Diphosphate + N-(L-Arginino)succinate (R01954, EC 6.3.4.5). Catalysed by argininosuccinate synthase: BB562_13165.
Step 3: N-(L-Arginino)succinate => L-Arginine + Fumarate. N-(L-Arginino)succinate <=> Fumarate + L-Arginine (R01086, EC 4.3.2.1). Catalysed by argininosuccinate lyase: BB562_13160.

## Reaction sequence 8
Step 1: L-Serine => O-Acetyl-L-serine. L-Serine + Acetyl-CoA <=> O-Acetyl-L-serine + CoA (R00586, EC 2.3.1.30). Catalysed by serine O-acetyltransferase: BB562_01130.
Step 2: O-Acetyl-L-serine + Hydrogen sulfide => L-Cysteine. O-Acetyl-L-serine + Hydrogen sulfide <=> L-Cysteine + Acetate (R00897, EC 2.5.1.47). Catalysed by cysteine synthase: BB562_01140.

## Reaction sequence 9 (genes listed for only part of it)
Step 1: L-Aspartate => 4-Phospho-L-aspartate. Reaction R00480 (BB562_05975, BB562_12315), as in step 1 of reaction sequence 1.
Step 2: 4-Phospho-L-aspartate => L-Aspartate 4-semialdehyde. Reaction R02291 (BB562_04815), as in step 2 of reaction sequence 1.
Step 3: L-Aspartate 4-semialdehyde => (2S,4S)-4-Hydroxy-2,3,4,5-tetrahydrodipicolinate. Reaction R10147 (BB562_04300, BB562_06910), as in step 3 of reaction sequence 1.
Step 4: (2S,4S)-4-Hydroxy-2,3,4,5-tetrahydrodipicolinate => 2,3,4,5-Tetrahydrodipicolinate. Reaction R04198 (BB562_08175), as in step 4 of reaction sequence 1. Alternatively: Reaction R04199 (BB562_08175), as in step 4 of reaction sequence 1.
Step 5: 2,3,4,5-Tetrahydrodipicolinate => N-Succinyl-2-L-amino-6-oxoheptanedioate. Reaction R04365. No gene is listed for this step.
Step 6: N-Succinyl-2-L-amino-6-oxoheptanedioate => N-Succinyl-LL-2,6-diaminoheptanedioate. N-Succinyl-LL-2,6-diaminoheptanedioate + 2-Oxoglutarate <=> N-Succinyl-2-L-amino-6-oxoheptanedioate + L-Glutamate (R04475, EC 2.6.1.17). Catalysed by acetylornithine/N-succinyldiaminopimelate aminotransferase: argD.
Step 7: N-Succinyl-LL-2,6-diaminoheptanedioate => LL-2,6-Diaminoheptanedioate. N-Succinyl-LL-2,6-diaminoheptanedioate + H2O <=> Succinate + LL-2,6-Diaminoheptanedioate (R02734, EC 3.5.1.18). Catalysed by succinyl-diaminopimelate desuccinylase: BB562_03530.
Step 8: LL-2,6-Diaminoheptanedioate => meso-2,6-Diaminoheptanedioate. Reaction R02735 (BB562_06665), as in step 8 of reaction sequence 1.
Step 9: meso-2,6-Diaminoheptanedioate => L-Lysine. Reaction R00451 (BB562_08920), as in step 9 of reaction sequence 1.

## Reaction sequence 10 (genes listed for only part of it)
Step 1: L-Aspartate => 4-Phospho-L-aspartate. Reaction R00480 (BB562_05975, BB562_12315), as in step 1 of reaction sequence 1.
Step 2: 4-Phospho-L-aspartate => L-Aspartate 4-semialdehyde. Reaction R02291 (BB562_04815), as in step 2 of reaction sequence 1.
Step 3: L-Aspartate 4-semialdehyde => L-Homoserine. Reaction R01773 (BB562_05055, BB562_14145), as in step 3 of reaction sequence 4. Alternatively: Reaction R01775 (BB562_05055, BB562_14145), as in step 3 of reaction sequence 4.
Step 4: L-Homoserine => O-Succinyl-L-homoserine. Succinyl-CoA + L-Homoserine <=> CoA + O-Succinyl-L-homoserine (R01777, EC 2.3.1.46). Catalysed by homoserine O-succinyltransferase/O-acetyltransferase: BB562_05045.
Step 5: O-Succinyl-L-homoserine => L-Cystathionine. Reaction R03260. No gene is listed for this step.
Step 6: From the product of step 3: L-Homoserine => O-Phospho-L-homoserine. Reaction R01771 (BB562_14140), as in step 4 of reaction sequence 4.
Step 7: O-Phospho-L-homoserine => L-Cystathionine. Reaction R13363. No gene is listed for this step.
Step 8: L-Cystathionine => L-Homocysteine. L-Cystathionine + H2O <=> L-Homocysteine + Ammonia + Pyruvate (R01286, EC 4.4.1.13). Catalysed by cysteine-S-conjugate beta-lyase: BB562_01135; cysteine-S-conjugate beta-lyase: BB562_03355, BB562_04030.
Step 9: L-Homocysteine => L-Methionine. 5-Methyltetrahydrofolate + L-Homocysteine <=> Tetrahydrofolate + L-Methionine (R00946, EC 2.1.1.13). Catalysed by methionine synthase / methylenetetrahydrofolate reductase (NADH): BB562_10435. Alternatively: 5-Methyltetrahydropteroyltri-L-glutamate + L-Homocysteine <=> Tetrahydropteroyltri-L-glutamate + L-Methionine (R04405, EC 2.1.1.14). Catalysed by 5-methyltetrahydropteroyltriglutamate--homocysteine methyltransferase: BB562_10430.

## Reaction sequence 11 (genes listed for only part of it)
Step 1: Phosphoenolpyruvate + D-Erythrose 4-phosphate => 2-Dehydro-3-deoxy-D-arabino-heptonate 7-phosphate. Phosphoenolpyruvate + D-Erythrose 4-phosphate + H2O <=> 2-Dehydro-3-deoxy-D-arabino-heptonate 7-phosphate + Orthophosphate (R01826, EC 2.5.1.54). Catalysed by 3-deoxy-7-phosphoheptulonate synthase: BB562_11870.
Step 2: 2-Dehydro-3-deoxy-D-arabino-heptonate 7-phosphate => 3-Dehydroquinate. 2-Dehydro-3-deoxy-D-arabino-heptonate 7-phosphate <=> 3-Dehydroquinate + Orthophosphate (R03083, EC 4.2.3.4). Catalysed by 3-dehydroquinate synthase: BB562_11865.
Step 3: 3-Dehydroquinate => 3-Dehydroshikimate. 3-Dehydroquinate <=> 3-Dehydroshikimate + H2O (R03084, EC 4.2.1.10). Catalysed by 3-dehydroquinate dehydratase I: BB562_03780, BB562_15920.
Step 4: 3-Dehydroshikimate => Shikimate. Reaction R02413. No gene is listed for this step.
Step 5: Shikimate => Shikimate 3-phosphate. ATP + Shikimate <=> ADP + Shikimate 3-phosphate (R02412, EC 2.7.1.71). Catalysed by shikimate kinase: BB562_07560.
Step 6: Shikimate 3-phosphate => 5-O-(1-Carboxyvinyl)-3-phosphoshikimate. Phosphoenolpyruvate + Shikimate 3-phosphate <=> Orthophosphate + 5-O-(1-Carboxyvinyl)-3-phosphoshikimate (R03460, EC 2.5.1.19). Catalysed by 3-phosphoshikimate 1-carboxyvinyltransferase: BB562_07550.
Step 7: 5-O-(1-Carboxyvinyl)-3-phosphoshikimate => Chorismate. 5-O-(1-Carboxyvinyl)-3-phosphoshikimate <=> Chorismate + Orthophosphate (R01714, EC 4.2.3.5). Catalysed by chorismate synthase: BB562_07540.

## Reaction sequence 12
Step 1: Chorismate => Anthranilate. Chorismate + Ammonia <=> Anthranilate + Pyruvate + H2O (R00985, EC 4.1.3.27). Catalysed by anthranilate synthase component I: BB562_09190; anthranilate synthase component II: BB562_09185. Alternatively: Chorismate + L-Glutamine <=> Anthranilate + Pyruvate + L-Glutamate (R00986, EC 4.1.3.27). Catalysed by anthranilate synthase component I: BB562_09190; anthranilate synthase component II: BB562_09185.
Step 2: Anthranilate => N-(5-Phospho-D-ribosyl)anthranilate. N-(5-Phospho-D-ribosyl)anthranilate + Diphosphate <=> Anthranilate + 5-Phospho-alpha-D-ribose 1-diphosphate (R01073, EC 2.4.2.18). Catalysed by anthranilate phosphoribosyltransferase: BB562_09180.
Step 3: N-(5-Phospho-D-ribosyl)anthranilate <=> 1-(2-Carboxyphenylamino)-1-deoxy-D-ribulose 5-phosphate (R03509, EC 5.3.1.24). Catalysed by phosphoribosylanthranilate isomerase: BB562_09170.
Step 4: 1-(2-Carboxyphenylamino)-1-deoxy-D-ribulose 5-phosphate => Indoleglycerol phosphate. 1-(2-Carboxyphenylamino)-1-deoxy-D-ribulose 5-phosphate <=> Indoleglycerol phosphate + CO2 + H2O (R03508, EC 4.1.1.48). Catalysed by indole-3-glycerol phosphate synthase: BB562_09175.
Step 5: Indoleglycerol phosphate => L-Tryptophan. L-Serine + Indoleglycerol phosphate <=> L-Tryptophan + D-Glyceraldehyde 3-phosphate + H2O (R02722, EC 4.2.1.20). Catalysed by tryptophan synthase alpha chain: BB562_09160.

## Reaction sequence 13 (genes listed for only part of it)
Step 1: D-Fructose 6-phosphate + D-Glyceraldehyde 3-phosphate <=> D-Erythrose 4-phosphate + D-Xylulose 5-phosphate (R01067, EC 2.2.1.1). Catalysed by transketolase: BB562_03115, BB562_03120, BB562_11880.
Step 2: D-Erythrose 4-phosphate + D-Fructose 6-phosphate <=> Sedoheptulose 7-phosphate + D-Glyceraldehyde 3-phosphate. Reaction R08575. No gene is listed for this step.
Step 3: Sedoheptulose 7-phosphate + D-Glyceraldehyde 3-phosphate <=> D-Ribose 5-phosphate + D-Xylulose 5-phosphate (R01641, EC 2.2.1.1). Catalysed by transketolase: BB562_03115, BB562_03120, BB562_11880.
Step 4: D-Xylulose 5-phosphate <=> D-Ribulose 5-phosphate. D-Ribulose 5-phosphate <=> D-Xylulose 5-phosphate (R01529, EC 5.1.3.1). Catalysed by ribulose-phosphate 3-epimerase: BB562_09320.
Step 5: D-Ribulose 5-phosphate <=> D-Ribose 5-phosphate. Reaction R01056. No gene is listed for this step.

## Reaction sequence 14 (genes listed for only part of it)
Step 1: Pyruvate => (R)-2-Methylmalate. Reaction R07399. No gene is listed for this step.
Step 2: (R)-2-Methylmalate => 2-Methylmaleate. (R)-2-Methylmalate <=> 2-Methylmaleate + H2O (R03896, EC 4.2.1.35). Catalysed by 3-isopropylmalate/(R)-2-methylmalate dehydratase large subunit: BB562_08765; 3-isopropylmalate/(R)-2-methylmalate dehydratase small subunit: BB562_08760.
Step 3: 2-Methylmaleate => D-erythro-3-Methylmalate. 2-Methylmaleate + H2O <=> D-erythro-3-Methylmalate (R03898, EC 4.2.1.35). Catalysed by 3-isopropylmalate/(R)-2-methylmalate dehydratase large subunit: BB562_08765; 3-isopropylmalate/(R)-2-methylmalate dehydratase small subunit: BB562_08760.
Step 4: D-erythro-3-Methylmalate => 2-Oxobutanoate. 2-Oxobutanoate + CO2 + NADH + H+ <=> D-erythro-3-Methylmalate + NAD+ (R00994, EC 1.1.1.85). Catalysed by 3-isopropylmalate dehydrogenase: BB562_08770.

## Reaction sequence 15 (genes listed for only part of it)
Step 1: L-Methionine => S-Adenosyl-L-methionine. Orthophosphate + Diphosphate + S-Adenosyl-L-methionine <=> ATP + L-Methionine + H2O (R00177, EC 2.5.1.6). Catalysed by S-adenosylmethionine synthetase: BB562_10900.
Step 2: S-Adenosyl-L-methionine => S-Adenosyl-L-homocysteine. Reaction R10404. No gene is listed for this step.
Step 3: S-Adenosyl-L-homocysteine => S-Ribosyl-L-homocysteine. S-Adenosyl-L-homocysteine + H2O <=> S-Ribosyl-L-homocysteine + Adenine (R00194, EC 3.2.2.9). Catalysed by adenosylhomocysteine nucleosidase: BB562_06680.
Step 4: S-Ribosyl-L-homocysteine => L-Homocysteine. S-Ribosyl-L-homocysteine <=> (S)-4,5-Dihydroxypentane-2,3-dione + L-Homocysteine (R01291, EC 4.4.1.21). Catalysed by S-ribosylhomocysteine lyase: BB562_13170.
Step 5: L-Homocysteine => L-Cystathionine. Reaction R10305. No gene is listed for this step.
Step 6: L-Cystathionine => L-Cysteine. Reaction R01001. No gene is listed for this step.

## Reaction sequence 16 (genes listed for only part of it)
Step 1: 3-Phospho-D-glycerate <=> 3-Phosphonooxypyruvate. 3-Phospho-D-glycerate + NAD+ <=> 3-Phosphonooxypyruvate + NADH + H+ (R01513, EC 1.1.1.95). Catalysed by D-3-phosphoglycerate dehydrogenase / 2-oxoglutarate reductase: BB562_00865.
Step 2: 3-Phosphonooxypyruvate <=> O-Phospho-L-serine. O-Phospho-L-serine + 2-Oxoglutarate <=> 3-Phosphonooxypyruvate + L-Glutamate (R04173, EC 2.6.1.52). Catalysed by phosphoserine aminotransferase: BB562_00870.
Step 3: O-Phospho-L-serine => L-Serine. Reaction R00582. No gene is listed for this step.

## Reaction sequence 17 (genes listed for only part of it)
Step 1: D-Ribulose 5-phosphate + Formaldehyde <=> D-arabino-Hex-3-ulose 6-phosphate. Reaction R05338. No gene is listed for this step.
Step 2: D-arabino-Hex-3-ulose 6-phosphate <=> D-Fructose 6-phosphate. Reaction R05339. No gene is listed for this step.
Step 3: D-Fructose 6-phosphate <=> D-Fructose 1,6-bisphosphate. ATP + D-Fructose 6-phosphate <=> ADP + D-Fructose 1,6-bisphosphate (R00756, EC 2.7.1.11). Catalysed by 6-phosphofructokinase 1: BB562_08080.
Step 4: D-Fructose 1,6-bisphosphate <=> D-Glyceraldehyde 3-phosphate. D-Fructose 1,6-bisphosphate <=> Glycerone phosphate + D-Glyceraldehyde 3-phosphate (R01068, EC 4.1.2.13). Catalysed by fructose-bisphosphate aldolase, class II: BB562_01515.

## Further reactions
- Pyruvate => (S)-2-Acetolactate. (S)-2-Acetolactate + CO2 <=> 2 Pyruvate (R00226, EC 2.2.1.6). Catalysed by acetolactate synthase I/II/III large subunit: BB562_12210.
- 3-Methyl-2-oxobutanoic acid <=> L-Valine. L-Valine + 2-Oxoglutarate <=> 3-Methyl-2-oxobutanoic acid + L-Glutamate (R01214, EC 2.6.1.42). Catalysed by branched-chain amino acid aminotransferase: BB562_05605.
- 2-Oxobutanoate => (S)-2-Aceto-2-hydroxybutanoate. Pyruvate + 2-Oxobutanoate <=> (S)-2-Aceto-2-hydroxybutanoate + CO2 (R08648, EC 2.2.1.6). Catalysed by acetolactate synthase I/II/III large subunit: BB562_12210.
- (S)-3-Methyl-2-oxopentanoic acid <=> L-Isoleucine. L-Isoleucine + 2-Oxoglutarate <=> (S)-3-Methyl-2-oxopentanoic acid + L-Glutamate (R02199, EC 2.6.1.42). Catalysed by branched-chain amino acid aminotransferase: BB562_05605.
- Phenylpyruvate => L-Phenylalanine. L-Phenylalanine + 2-Oxoglutarate <=> Phenylpyruvate + L-Glutamate (R00694, EC 2.6.1.9). Catalysed by histidinol-phosphate aminotransferase: BB562_04935.
- Prephenate => 3-(4-Hydroxyphenyl)pyruvate. Prephenate + NAD+ <=> 3-(4-Hydroxyphenyl)pyruvate + CO2 + NADH + H+ (R01728, EC 1.3.1.12). Catalysed by prephenate dehydrogenase: BB562_07555.
- 3-(4-Hydroxyphenyl)pyruvate => L-Tyrosine. L-Tyrosine + 2-Oxoglutarate <=> 3-(4-Hydroxyphenyl)pyruvate + L-Glutamate (R00734, EC 2.6.1.9). Catalysed by histidinol-phosphate aminotransferase: BB562_04935.
- D-Ribose 5-phosphate => 5-Phospho-alpha-D-ribose 1-diphosphate. ATP + D-Ribose 5-phosphate <=> AMP + 5-Phospho-alpha-D-ribose 1-diphosphate (R01049, EC 2.7.6.1). Catalysed by ribose-phosphate pyrophosphokinase: BB562_02010, BB562_06740.
- Pyruvate => Oxaloacetate. ATP + Pyruvate + HCO3- <=> ADP + Orthophosphate + Oxaloacetate (R00344, EC 6.4.1.1). Catalysed by pyruvate carboxylase: BB562_06850.
- 3-Methyl-2-oxobutanoic acid => alpha-Isopropylmalate. alpha-Isopropylmalate + CoA <=> Acetyl-CoA + 3-Methyl-2-oxobutanoic acid + H2O (R01213, EC 2.3.3.13). Catalysed by 2-isopropylmalate synthase: BB562_08775.
- alpha-Isopropylmalate => (2R,3S)-3-Isopropylmalate. (2R,3S)-3-Isopropylmalate <=> alpha-Isopropylmalate (R10170, EC 4.2.1.33). Catalysed by 3-isopropylmalate/(R)-2-methylmalate dehydratase large subunit: BB562_08765; 3-isopropylmalate/(R)-2-methylmalate dehydratase small subunit: BB562_08760.
- (2R,3S)-3-Isopropylmalate => 4-Methyl-2-oxopentanoate. (2R,3S)-3-Isopropylmalate + NAD+ <=> 4-Methyl-2-oxopentanoate + CO2 + NADH + H+ (R10052, EC 1.1.1.85). Catalysed by 3-isopropylmalate dehydrogenase: BB562_08770.
- L-Aspartate => L-Asparagine. ATP + L-Aspartate + Ammonia <=> AMP + Diphosphate + L-Asparagine (R00483, EC 6.3.1.1). Catalysed by aspartate--ammonia ligase: BB562_12405.
- L-Aspartate => L-Asparagine. ATP + L-Aspartate + L-Glutamine + H2O <=> AMP + Diphosphate + L-Asparagine + L-Glutamate (R00578, EC 6.3.5.4). Catalysed by asparagine synthase (glutamine-hydrolysing): BB562_02530, BB562_12310.
- L-Glutamate => L-Glutamine. ATP + L-Glutamate + Ammonia <=> ADP + Orthophosphate + L-Glutamine (R00253, EC 6.3.1.2). Catalysed by glutamine synthetase: BB562_09505.
- Glycine <=> L-Serine. 5,10-Methylenetetrahydrofolate + Glycine + H2O <=> Tetrahydrofolate + L-Serine (R00945, EC 2.1.2.1). Catalysed by glycine hydroxymethyltransferase: glyA (BB562_05665).
- L-Serine => Pyruvate. L-Serine <=> Pyruvate + Ammonia (R00220, EC 4.3.1.17). Catalysed by L-serine dehydratase: BB562_14520, BB562_14525.
- (S)-1-Pyrroline-5-carboxylate => L-Proline. L-Proline + NAD+ <=> (S)-1-Pyrroline-5-carboxylate + NADH + H+ (R01248, EC 1.5.1.2). Catalysed by pyrroline-5-carboxylate reductase: BB562_14195.
- O-Phospho-L-serine => L-Cysteine. O-Phospho-L-serine + Hydrogen sulfide <=> L-Cysteine + Orthophosphate (R07274, EC 2.5.1.47). Catalysed by cysteine synthase: BB562_01140.
- L-Histidinol => L-Histidine. L-Histidinol + 2 NAD+ + H2O <=> L-Histidine + 2 NADH + 2 H+ (R01158, EC 1.1.1.23). Catalysed by histidinol dehydrogenase: BB562_04900.
- L-Leucine <=> 4-Methyl-2-oxopentanoate. L-Leucine + 2-Oxoglutarate <=> 4-Methyl-2-oxopentanoate + L-Glutamate (R01090, EC 2.6.1.42). Catalysed by branched-chain amino acid aminotransferase: BB562_05605.

The pathway described above: Biosynthesis of amino acids - Lactiplantibacillus pentosus
KEGG pathway lpg01230
Class: Pathway map

## Modules complete in this genome
- Cysteine biosynthesis, serine => cysteine (M00021)
- Histidine biosynthesis, PRPP => histidine (M00026)
- Ornithine biosynthesis, glutamate => ornithine (M00028)
- Glycolysis, core module involving three-carbon compounds (M00002)
- PRPP biosynthesis, ribose-5P => PRPP (M00005)
- Lysine biosynthesis, acetyl-DAP pathway, aspartate => lysine (M00525)
- Proline biosynthesis, glutamate => proline (M00015)
- Threonine biosynthesis, aspartate => homoserine => threonine (M00018)
- Leucine biosynthesis, 2-oxoisovalerate => 2-oxoisocaproate (M00432)
- Arginine biosynthesis, ornithine => arginine (M00844)
